Cofactor and Prosthetic Group Metabolism in an organism or community that the file does not name
Subsystem of GCF_019131515.1 (pascalaldo/bigg_models_data), a genome-scale metabolic model of an organism or community that the file does not name. It holds 11 reactions and 15 genes.
The model file names no subsystems; reactions are grouped by the subsystem or pathway that their identifiers have in BiGG, VMH, KEGG or MetaCyc, so a group may be only a fragment of its pathway.

1. Aminopyrimidine aminohydrolase (AMPAH)
   H2O + Thiamin -> 4-Amino-5-hydroxymethyl-2-methylpyrimidine + 4-Methyl-5-(2-hydroxyethyl)-thiazole + H+  (cytosol)

2. ATP:GTP 3'-diphosphotransferase (GTPDPK_1), EC 2.7.6.5
   ATP + GTP -> AMP + Guanosine 3'-diphosphate 5'-triphosphate + H+  (cytosol)
   Genes: CLOINNGCF_019131515_02710

3. NAD kinase (NADK_1)
   ATP + NAD+ -> ADP + NADP+ + H+  (cytosol)
   Genes: CLOINNGCF_019131515_11890

4. Purine-nucleoside phosphorylase (PNP_1)
   Phosphate + N Ribosylnicotinamide <-> Nicotinamide + Alpha-D-Ribose 1-phosphate + H+  (cytosol)
   Genes: CLOINNGCF_019131515_21610

5. Staphyloferrin A Mediated Iron Acquisition (SMIA1)
   Fe2+ + Staphyloferrin A <-> Iron bound extracellular staphyloferrin A  (extracellular space)
   Genes: CLOINNGCF_019131515_10765

6. Staphyloferrin B Mediated Iron Acquisition (SMIB1)
   Fe2+ + Staphyloferrin B <-> Iron bound extracellular staphyloferrin B  (extracellular space)
   Genes: CLOINNGCF_019131515_10765

7. Hydrogen peroxide reductase (thioredoxin) (THIORDXi), EC 1.11.1.15, 1.11.1.16
   Hydrogen peroxide + Reduced thioredoxin -> 2 H2O + Oxidized thioredoxin  (cytosol)
   Genes: CLOINNGCF_019131515_01825 or CLOINNGCF_019131515_02035 or CLOINNGCF_019131515_06290 or CLOINNGCF_019131515_06490 or (CLOINNGCF_019131515_01095 and CLOINNGCF_019131515_02035) or (CLOINNGCF_019131515_01825 and CLOINNGCF_019131515_10695) or (CLOINNGCF_019131515_02035 and CLOINNGCF_019131515_05365) or (CLOINNGCF_019131515_02035 and CLOINNGCF_019131515_06490) or (CLOINNGCF_019131515_02035 and CLOINNGCF_019131515_13300)

8. Thiazole phosphate synthesis (THZPSN_1)
   ATP + L-Cysteine + 1-deoxy-D-xylulose 5-phosphate + L-Tyrosine -> 4-Hydroxy-benzyl alcohol + 4-Methyl-5-(2-phosphoethyl)-thiazole + L-Alanine + AMP + CO2 + H2O + Diphosphate + H+  (cytosol)
   Genes: CLOINNGCF_019131515_10420

9. Thiamine diphosphokinase (TMDPK_1)
   ATP + Thiamin -> AMP + Thiamine diphosphate + H+  (cytosol)
   Genes: CLOINNGCF_019131515_04980

10. GcvH-L complex ADP ribosylation (GCVHADPr)
   N-Lipoyl gcvh-L protein + NAD+ -> N-Lipoyl ADP-ribose gcvh-L protein + Nicotinamide  (cytosol)

11. GcvH-L complex reverse ADP ribosylation (GCVHRADPr)
   N-Lipoyl ADP-ribose gcvh-L protein + H2O -> ADPribose + N-Lipoyl gcvh-L protein + H+  (cytosol)
   Genes: CLOINNGCF_019131515_03805

Genes: CLOINNGCF_019131515_03805, CLOINNGCF_019131515_02710, CLOINNGCF_019131515_11890, CLOINNGCF_019131515_21610, CLOINNGCF_019131515_10765, CLOINNGCF_019131515_01825, CLOINNGCF_019131515_02035, CLOINNGCF_019131515_06290, CLOINNGCF_019131515_06490, CLOINNGCF_019131515_01095, CLOINNGCF_019131515_10695, CLOINNGCF_019131515_05365, CLOINNGCF_019131515_13300, CLOINNGCF_019131515_10420, CLOINNGCF_019131515_04980